521006.8 (emmamglass/PATHGENN): Methane metabolism
Organism: Neisseria gonorrhoeae NCCP11945
6 reactions and 7 genes.
The model file names no subsystems; reactions are grouped by the subsystem or pathway that their identifiers have in BiGG, VMH, KEGG or MetaCyc, so a group may be only a fragment of its pathway.
Identifiers like nmz:NMBNZ0533_1293 are KEGG genes, often of other species, which seem to stand in for this genome's matching genes.

1. RXN-2962 (rxn38970_c), EC 1.-.-.-, 1.1.1.284
   S-(Hydroxymethyl)glutathione + NAD ⇌ S-Formylglutathione + NADH + H+  (cytosol)
   Genes: nmz:NMBNZ0533_1293 or ngk:NGK_1317

2. S-FORMYLGLUTATHIONE-HYDROLASE-RXN (rxn38706_c), EC 3.1.2.12
   H2O + S-Formylglutathione ⇌ GSH + Formate + H+  (cytosol)
   Genes: ngo:NGO0600

3. Formate dehydrogenase (NADP+) (rxn33750_c), EC 1.17.1.10, 1.2.1.43
   NADP + Formate → NADPH + CO2  (cytosol)
   Genes: geb:GM18_3695

4. Fructose-Bisphosphate Aldolase, Putative (rxn31335_c), EC 4.1.2.13
   Glycerone-phosphate + Glyceraldehyde3-phosphate ⇌ D-fructose-1,6-bisphosphate  (cytosol)
   Genes: ngo:NGO0034

5. Fructose-1,6-Bisphosphatase, Putative / D-Fructose-1,6-Bisphosphate 1-Phosphohydrolase, Putative / Fbpase, Putative (rxn31218_c), EC 3.1.3.11
   H2O + D-fructose-1,6-bisphosphate ⇌ Phosphate + D-fructose-6-phosphate  (cytosol)
   Genes: ngo:NGO0862

6. 5,10-methylenetetrahydromethanopterin:glycine hydroxymethyltransferase (rxn15964_c), EC 2.1.2.-, 2.1.2.1
   H4MPT + L-Serine ⇌ 5,10-Methylenetetrahydromethanopterin + H2O + Glycine  (cytosol)
   Genes: ngk:NGK_0939

Genes: nmz:NMBNZ0533_1293, ngk:NGK_1317, geb:GM18_3695, ngo:NGO0034, ngo:NGO0600, ngk:NGK_0939, ngo:NGO0862